Andres (Talon-Jost/SynCom), a genome-scale metabolic model of an organism or community that the file does not name: subsystems with one or two reactions (part 7 of 7)

- Malonyl-CoA + ACP => CoA + Malonyl-acyl-carrierprotein- in the cytosol. Malonyl-CoA:[acyl-carrier-protein] S-malonyltransferase (EC 2.3.1.86), encoded by gnl_DSMZ_unitig_0_quiver_consensus_2598392_2596794 or gnl_DSMZ_unitig_0_quiver_consensus_3470051_3471631 or gnl_DSMZ_unitig_0_quiver_consensus_4185976_4184468 or gnl_DSMZ_unitig_0_quiver_consensus_4565180_4563594 or gnl_DSMZ_unitig_0_quiver_consensus_5260070_5258406 or gnl_DSMZ_unitig_0_quiver_consensus_5481612_5480776 or gnl_DSMZ_unitig_0_quiver_consensus_5873916_5872237 or gnl_DSMZ_unitig_0_quiver_consensus_835956_836534.
Subsystem: pederin biosynthesis

- Malonyl-CoA + ACP => CoA + Malonyl-acyl-carrierprotein- in the cytosol. Malonyl-CoA:[acyl-carrier-protein] S-malonyltransferase (EC 2.3.1.86), encoded by gnl_DSMZ_unitig_0_quiver_consensus_2598392_2596794 or gnl_DSMZ_unitig_0_quiver_consensus_3470051_3471631 or gnl_DSMZ_unitig_0_quiver_consensus_4185976_4184468 or gnl_DSMZ_unitig_0_quiver_consensus_4565180_4563594 or gnl_DSMZ_unitig_0_quiver_consensus_5260070_5258406 or gnl_DSMZ_unitig_0_quiver_consensus_5481612_5480776 or gnl_DSMZ_unitig_0_quiver_consensus_5873916_5872237 or gnl_DSMZ_unitig_0_quiver_consensus_835956_836534.
Subsystem: PWY-8438

- 2 H+ + 2-Oxoglutarate + L-Glutamine + 2 Reducedferredoxin => 2 L-Glutamate + 2 Oxidizedferredoxin in the cytosol. L-Glutamate:ferredoxin oxidoreductase (transaminating) (EC 1.4.7.1), encoded by gnl_DSMZ_unitig_0_quiver_consensus_533450_537895.
Subsystem: L-glutamate biosynthesis V

- H2O + Acyl-CoA => 2 H+ + CoA + Carboxylic acid in the cytosol. Acyl-CoA hydrolase (EC 3.1.2.20), encoded by gnl_DSMZ_unitig_0_quiver_consensus_6152075_6151266 or gnl_DSMZ_unitig_0_quiver_consensus_6983397_6983867.
Subsystem: 2-oxobutanoate degradation II

- H2O + Acyl-CoA => 2 H+ + CoA + Carboxylic acid in the cytosol. Acyl-CoA hydrolase (EC 3.1.2.20), encoded by gnl_DSMZ_unitig_0_quiver_consensus_6152075_6151266 or gnl_DSMZ_unitig_0_quiver_consensus_6983397_6983867.
- 2 H+ + O2 + strcoa + 2 Ferrocytochrome b5 => 2 H2O + Oleoyl-CoA + 2 Ferricytochrome b5 in the cytosol. MGDG specific palmitate delta-7 desaturase  [SP:A8J015_CHLRE] (EC 1.14.19.1), encoded by gnl_DSMZ_unitig_0_quiver_consensus_256229_255078.
Subsystem: palmitoleate biosynthesis IV (fungi and animals)

- H2O + Acyl-CoA => 2 H+ + CoA + Carboxylic acid in the cytosol. Acyl-CoA hydrolase (EC 3.1.2.20), encoded by gnl_DSMZ_unitig_0_quiver_consensus_6152075_6151266 or gnl_DSMZ_unitig_0_quiver_consensus_6983397_6983867.
Subsystem: acyl-CoA hydrolysis

- H+ + O2 + NADH + 2-Chlorobenzoate <=> CO2 + NAD + Catechol + Cl- in the cytosol. 2-chlorobenzoate,NADH:oxygen oxidoreductase (1,2-hydroxylating, dechlorinating, decarboxylating) (EC 1.14.12.13), encoded by gnl_DSMZ_unitig_0_quiver_consensus_4481879_4481397 and (gnl_DSMZ_unitig_0_quiver_consensus_4483228_4481915 or gnl_DSMZ_unitig_0_quiver_consensus_852828_851461).
Subsystem: 2-chlorobenzoate degradation

- H+ + NADP + 2 Reducedferredoxin => NADPH + 2 Oxidizedferredoxin in the cytosol. Ferredoxin:NADP+ oxidoreductase (EC 1.18.1.2, 1.6.7.1), encoded by gnl_DSMZ_unitig_0_quiver_consensus_1432730_1433488.
Subsystem: photosynthesis light reactions

- H+ + NAD + 2 Reduced rubredoxin <=> NADH + 2 Oxidized rubredoxin in the cytosol. Rubredoxin:NAD+ oxidoreductase (EC 1.18.1.1, 1.6.7.2), encoded by gnl_DSMZ_unitig_0_quiver_consensus_4481386_4480391 or gnl_DSMZ_unitig_0_quiver_consensus_6924846_6923707 or gnl_DSMZ_unitig_0_quiver_consensus_850928_849912.
- H+ + NAD + 2 Reducedferredoxin => NADH + 2 Oxidizedferredoxin in the cytosol. Ferredoxin:NAD oxidoreductase (EC 1.18.1.3), encoded by gnl_DSMZ_unitig_0_quiver_consensus_4481386_4480391 or gnl_DSMZ_unitig_0_quiver_consensus_850928_849912.
Subsystem: FD-NADH-OXIDO

- H+ + NADH + Q => NAD + QH2 in the cytosol. NADH:ubiquinone oxidoreductase (EC 1.6.5.9), encoded by ((gnl_DSMZ_unitig_0_quiver_consensus_410664_409357 or gnl_DSMZ_unitig_0_quiver_consensus_4528295_4529605) and gnl_DSMZ_unitig_0_quiver_consensus_4525238_4525909 and gnl_DSMZ_unitig_0_quiver_consensus_4526029_4527762 and gnl_DSMZ_unitig_0_quiver_consensus_4527786_4528259 and gnl_DSMZ_unitig_0_quiver_consensus_4529774_4532485 and gnl_DSMZ_unitig_0_quiver_consensus_4532485_4533471 and gnl_DSMZ_unitig_0_quiver_consensus_4533516_4534049 and gnl_DSMZ_unitig_0_quiver_consensus_4534872_4536683 and gnl_DSMZ_unitig_0_quiver_consensus_4536765_4538276 and gnl_DSMZ_unitig_0_quiver_consensus_4538389_4539747) or gnl_DSMZ_unitig_0_quiver_consensus_3952856_3951294.
Subsystem: NADH to cytochrome bo oxidase electron transfer II

- H+ + NADH + Q => NAD + QH2 in the cytosol. NADH:ubiquinone oxidoreductase (EC 1.6.5.9), encoded by ((gnl_DSMZ_unitig_0_quiver_consensus_410664_409357 or gnl_DSMZ_unitig_0_quiver_consensus_4528295_4529605) and gnl_DSMZ_unitig_0_quiver_consensus_4525238_4525909 and gnl_DSMZ_unitig_0_quiver_consensus_4526029_4527762 and gnl_DSMZ_unitig_0_quiver_consensus_4527786_4528259 and gnl_DSMZ_unitig_0_quiver_consensus_4529774_4532485 and gnl_DSMZ_unitig_0_quiver_consensus_4532485_4533471 and gnl_DSMZ_unitig_0_quiver_consensus_4533516_4534049 and gnl_DSMZ_unitig_0_quiver_consensus_4534872_4536683 and gnl_DSMZ_unitig_0_quiver_consensus_4536765_4538276 and gnl_DSMZ_unitig_0_quiver_consensus_4538389_4539747) or gnl_DSMZ_unitig_0_quiver_consensus_3952856_3951294.
Subsystem: NADH to cytochrome bd oxidase electron transfer II

- H+ + NADH + Q => NAD + QH2 in the cytosol. NADH:ubiquinone oxidoreductase (EC 1.6.5.9), encoded by ((gnl_DSMZ_unitig_0_quiver_consensus_410664_409357 or gnl_DSMZ_unitig_0_quiver_consensus_4528295_4529605) and gnl_DSMZ_unitig_0_quiver_consensus_4525238_4525909 and gnl_DSMZ_unitig_0_quiver_consensus_4526029_4527762 and gnl_DSMZ_unitig_0_quiver_consensus_4527786_4528259 and gnl_DSMZ_unitig_0_quiver_consensus_4529774_4532485 and gnl_DSMZ_unitig_0_quiver_consensus_4532485_4533471 and gnl_DSMZ_unitig_0_quiver_consensus_4533516_4534049 and gnl_DSMZ_unitig_0_quiver_consensus_4534872_4536683 and gnl_DSMZ_unitig_0_quiver_consensus_4536765_4538276 and gnl_DSMZ_unitig_0_quiver_consensus_4538389_4539747) or gnl_DSMZ_unitig_0_quiver_consensus_3952856_3951294.
- Nitrate + Ubiquinol-8 => H2O + Nitrite + Ubiquinone-8 in the cytosol. NarA (EC 1.7.5.1), encoded by gnl_DSMZ_unitig_0_quiver_consensus_3089355_3093104 and gnl_DSMZ_unitig_0_quiver_consensus_3093134_3094552.
Subsystem: nitrate reduction VIIIb (dissimilatory)

- H+ + NADH + Q => NAD + QH2 in the cytosol. NADH:ubiquinone oxidoreductase (EC 1.6.5.9), encoded by ((gnl_DSMZ_unitig_0_quiver_consensus_410664_409357 or gnl_DSMZ_unitig_0_quiver_consensus_4528295_4529605) and gnl_DSMZ_unitig_0_quiver_consensus_4525238_4525909 and gnl_DSMZ_unitig_0_quiver_consensus_4526029_4527762 and gnl_DSMZ_unitig_0_quiver_consensus_4527786_4528259 and gnl_DSMZ_unitig_0_quiver_consensus_4529774_4532485 and gnl_DSMZ_unitig_0_quiver_consensus_4532485_4533471 and gnl_DSMZ_unitig_0_quiver_consensus_4533516_4534049 and gnl_DSMZ_unitig_0_quiver_consensus_4534872_4536683 and gnl_DSMZ_unitig_0_quiver_consensus_4536765_4538276 and gnl_DSMZ_unitig_0_quiver_consensus_4538389_4539747) or gnl_DSMZ_unitig_0_quiver_consensus_3952856_3951294.
Subsystem: menaquinol-4 biosynthesis II

- 2 H+ + O2 + strcoa + 2 Ferrocytochrome b5 => 2 H2O + Oleoyl-CoA + 2 Ferricytochrome b5 in the cytosol. MGDG specific palmitate delta-7 desaturase  [SP:A8J015_CHLRE] (EC 1.14.19.1), encoded by gnl_DSMZ_unitig_0_quiver_consensus_256229_255078.
Subsystem: sorgoleone biosynthesis

- ATP + Phosphatidylinositol 4-phosphate <=> ADP + Phosphatidylinositol-4,5-bisphosphate in the cytosol. ATP:1-phosphatidyl-1D-myo-inositol-4-phosphate 5-phosphotransferase (EC 2.7.1.68), encoded by gnl_DSMZ_unitig_0_quiver_consensus_6224820_6226505.
- H2O + Phosphatidylinositol-4,5-bisphosphate => 1,2-Diacyl-sn-glycerol + Ins(1,4,5)P3 in the cytosol. 1-Phosphatidyl-1D-myo-inositol-4,5-bisphosphate inositoltrisphosphohydrolase (EC 3.1.4.11), encoded by gnl_DSMZ_unitig_0_quiver_consensus_6835137_6834307.
Subsystem: D-myo-inositol (1,4,5)-trisphosphate biosynthesis

- H2O + Phosphatidylinositol-4,5-bisphosphate => 1,2-Diacyl-sn-glycerol + Ins(1,4,5)P3 in the cytosol. 1-Phosphatidyl-1D-myo-inositol-4,5-bisphosphate inositoltrisphosphohydrolase (EC 3.1.4.11), encoded by gnl_DSMZ_unitig_0_quiver_consensus_6835137_6834307.
Subsystem: D-myo-inositol-5-phosphate metabolism

- H2O + Phosphatidylinositol-4,5-bisphosphate => 1,2-Diacyl-sn-glycerol + Ins(1,4,5)P3 in the cytosol. 1-Phosphatidyl-1D-myo-inositol-4,5-bisphosphate inositoltrisphosphohydrolase (EC 3.1.4.11), encoded by gnl_DSMZ_unitig_0_quiver_consensus_6835137_6834307.
Subsystem: phosphatidate metabolism, as a signaling molecule

- ATP + Phosphatidylinositol 4-phosphate <=> ADP + Phosphatidylinositol-4,5-bisphosphate in the cytosol. ATP:1-phosphatidyl-1D-myo-inositol-4-phosphate 5-phosphotransferase (EC 2.7.1.68), encoded by gnl_DSMZ_unitig_0_quiver_consensus_6224820_6226505.
Subsystem: 3-phosphoinositide biosynthesis

- Base Q + tRNA guanine <=> H+ + Guanine + tRNA queuine in the cytosol. tRNA-guanine:queuine tRNA-ribosyltransferase (EC 2.4.2.29), encoded by gnl_DSMZ_unitig_0_quiver_consensus_5745046_5743937.
Subsystem: queuosine biosynthesis

- Base Q + tRNA guanine <=> H+ + Guanine + tRNA queuine in the cytosol. tRNA-guanine:queuine tRNA-ribosyltransferase (EC 2.4.2.29), encoded by gnl_DSMZ_unitig_0_quiver_consensus_5745046_5743937.
Subsystem: queuosine biosynthesis III (queuosine salvage)

- H2O + N-Substituted aminoacyl-tRNA <=> H+ + tRNA + N-Substituted amino acid in the cytosol. Aminoacyl-tRNA aminoacylhydrolase (EC 3.1.1.29), encoded by gnl_DSMZ_unitig_0_quiver_consensus_5916679_5917260.
Subsystem: L-cysteine biosynthesis II (tRNA-dependent)

- 3 H+ + 3 O2 + 3 NADPH + Methostenol => 4 H2O + CO2 + 3 NADP + Lathosterol in the cytosol. rxn06655 (EC 1.1.1.170), encoded by gnl_DSMZ_unitig_0_quiver_consensus_5587308_5586325.
Subsystem: sterol biosynthesis (methylotrophs)

- 1,2-Diacyl-sn-glycerol + Phospholipid <=> Triglyceride + Lysophospholipid in the cytosol. Phospholipid:1,2-diacyl-sn-glycerol O-acyltransferase (EC 2.3.1.158), encoded by gnl_DSMZ_unitig_0_quiver_consensus_6465841_6466647.
Subsystem: phospholipid remodeling (phosphatidylcholine, yeast)

- Choline + CDP-diacylglycerol => H+ + CMP + Lecithin in the cytosol. CDP-diacylglycerol:choline O-phosphatidyltransferase (EC 2.7.8.24), encoded by gnl_DSMZ_unitig_0_quiver_consensus_4665691_4666398.
Subsystem: phosphatidylcholine biosynthesis VI

- 18 H+ + 11 NADPH + S-Adenosyl-L-methionine + Acetyl-CoA + 8 Malonyl-CoA => 6 H2O + 8 CO2 + 11 NADP + 9 CoA + S-Adenosyl-homocysteine + Dihydromonacolin L in the cytosol. acyl-CoA:malonyl-CoA C-acyltransferase (decarboxylating, oxoacyl- and enoyl-reducing, thioester-hydrolysing) (EC 2.3.1.161), encoded by gnl_DSMZ_unitig_0_quiver_consensus_2932272_2935331 or gnl_DSMZ_unitig_0_quiver_consensus_2945497_2948226 or gnl_DSMZ_unitig_0_quiver_consensus_2959252_2961996 or gnl_DSMZ_unitig_0_quiver_consensus_3383549_3393055 or gnl_DSMZ_unitig_0_quiver_consensus_3386942_3396250 or gnl_DSMZ_unitig_0_quiver_consensus_3388073_3397105 or gnl_DSMZ_unitig_0_quiver_consensus_3393449_3402652 or gnl_DSMZ_unitig_0_quiver_consensus_3400367_3402751 or gnl_DSMZ_unitig_0_quiver_consensus_3403093_3409359 or gnl_DSMZ_unitig_0_quiver_consensus_3406435_3415653 or gnl_DSMZ_unitig_0_quiver_consensus_3410824_3419649 or gnl_DSMZ_unitig_0_quiver_consensus_3412849_3422001 or gnl_DSMZ_unitig_0_quiver_consensus_3419167_3422136 or gnl_DSMZ_unitig_0_quiver_consensus_3422769_3428846 or gnl_DSMZ_unitig_0_quiver_consensus_3422973_3432332 or gnl_DSMZ_unitig_0_quiver_consensus_3426234_3435467 or gnl_DSMZ_unitig_0_quiver_consensus_3432489_3442847 or gnl_DSMZ_unitig_0_quiver_consensus_3563530_3566637 or gnl_DSMZ_unitig_0_quiver_consensus_4711756_4708244 or gnl_DSMZ_unitig_0_quiver_consensus_4716292_4713167 or gnl_DSMZ_unitig_0_quiver_consensus_4720954_4717688 or gnl_DSMZ_unitig_0_quiver_consensus_4727494_4717817 or gnl_DSMZ_unitig_0_quiver_consensus_4730796_4727653 or gnl_DSMZ_unitig_0_quiver_consensus_4738548_4730836 or gnl_DSMZ_unitig_0_quiver_consensus_4738563_4735417 or gnl_DSMZ_unitig_0_quiver_consensus_4822774_4819661 or gnl_DSMZ_unitig_0_quiver_consensus_4830643_4822946 or gnl_DSMZ_unitig_0_quiver_consensus_4832551_4823084.
Subsystem: lovastatin biosynthesis

- Octanoyl-ACP + Apoprotein => H+ + ACP + Protein N6-(octanoyl)lysine in the cytosol. octanoyl-[acp]:protein N6-octanoyltransferase (EC 2.3.1.181), encoded by gnl_DSMZ_unitig_0_quiver_consensus_6210545_6209928.
Subsystem: PWY0-501-1

- Octanoyl-ACP + Apoprotein => H+ + ACP + Protein N6-(octanoyl)lysine in the cytosol. octanoyl-[acp]:protein N6-octanoyltransferase (EC 2.3.1.181), encoded by gnl_DSMZ_unitig_0_quiver_consensus_6210545_6209928.
Subsystem: lipoate biosynthesis and incorporation I

- Octanoyl-ACP + Apoprotein => H+ + ACP + Protein N6-(octanoyl)lysine in the cytosol. octanoyl-[acp]:protein N6-octanoyltransferase (EC 2.3.1.181), encoded by gnl_DSMZ_unitig_0_quiver_consensus_6210545_6209928.
Subsystem: lipoate biosynthesis and incorporation III (Bacillus)

- Octanoyl-ACP + Apoprotein => H+ + ACP + Protein N6-(octanoyl)lysine in the cytosol. octanoyl-[acp]:protein N6-octanoyltransferase (EC 2.3.1.181), encoded by gnl_DSMZ_unitig_0_quiver_consensus_6210545_6209928.
Subsystem: lipoate biosynthesis and incorporation (yeast)

- H2O + NAD + AIR => 4 H+ + NADH + 2 Formate + 4-Amino-5-phosphomethyl-2-methylpyrimidine in the cytosol. 4-amino-2-methyl-5-phosphomethylpyrimidine synthetase (EC 4.1.99.17), encoded by gnl_DSMZ_unitig_0_quiver_consensus_629719_631578.
- S-Adenosyl-L-methionine + AIR => 2 H+ + Formate + L-Methionine + CO + 5'-Deoxyadenosine + 4-Amino-5-phosphomethyl-2-methylpyrimidine in the cytosol. thiC (gene name) (EC 4.1.99.17), encoded by gnl_DSMZ_unitig_0_quiver_consensus_629719_631578.
Subsystem: 4-amino-2-methyl-5-diphosphomethylpyrimidine biosynthesis

- H2O + H+ + FAD + D-Alanine => Pyruvate + NH3 + FADH2 in the cytosol. D-Amino acid dehydrogenase (EC 1.4.99.6), encoded by gnl_DSMZ_unitig_0_quiver_consensus_1176951_1175830 or gnl_DSMZ_unitig_0_quiver_consensus_897133_896024.
Subsystem: D-arginine degradation

- branching glycogen => Glycogen in the cytosol. 1,4-alpha-glucan branching enzyme (glycogen -> bglycogen) (EC 2.4.1.18), encoded by gnl_DSMZ_unitig_0_quiver_consensus_3750987_3748828.
- Amylose <=> Glycogen in the cytosol. 1,4-alpha-glucan branching enzyme (EC 2.4.1.18), encoded by gnl_DSMZ_unitig_0_quiver_consensus_3750987_3748828.
Subsystem: glycogen biosynthesis II (from UDP-D-Glucose)

- ATP + Glycerate => H+ + ADP + 2-Phospho-D-glycerate in the cytosol. ATP:(R)-glycerate 2-phosphotransferase (EC 2.7.1.31), encoded by gnl_DSMZ_unitig_0_quiver_consensus_1863916_1862669 or gnl_DSMZ_unitig_0_quiver_consensus_3936445_3935327.
Subsystem: 2-O-alpha-mannosyl-D-glycerate degradation

- Glycolate + Ubiquinone-8 => Glyoxalate + Ubiquinol-8 in the cytosol. Glycolate oxidase (EC 1.1.99.14), encoded by gnl_DSMZ_unitig_0_quiver_consensus_4374407_4375903 and gnl_DSMZ_unitig_0_quiver_consensus_4375921_4376967 and gnl_DSMZ_unitig_0_quiver_consensus_4376974_4378188.
- H+ + FAD + Glycolate => Glyoxalate + FADH2 in the cytosol. Glycolate:(FAD) 2-oxidoreductase (EC 1.1.99.14), encoded by gnl_DSMZ_unitig_0_quiver_consensus_4374407_4375903 and gnl_DSMZ_unitig_0_quiver_consensus_4375921_4376967 and gnl_DSMZ_unitig_0_quiver_consensus_4376974_4378188.
Subsystem: glycolate and glyoxylate degradation III

- H+ + Malonyl-acyl-carrierprotein- => CO2 + Acetyl-ACP in the cytosol. malonyl-[acyl-carrier-protein] carboxy-lyase (EC 4.1.1.87), encoded by gnl_DSMZ_unitig_0_quiver_consensus_5480422_5479217.
- Acetyl-ACP + Malonate <=> Acetate + Malonyl-acyl-carrierprotein- in the cytosol. acetyl-[acyl-carrier-protein]: malonateS-[acyl-carrier-protein]transferase (EC 2.3.1.187), encoded by gnl_DSMZ_unitig_0_quiver_consensus_6586853_6585204.
Subsystem: malonate degradation I (biotin-independent)

- 5 Isopentenyldiphosphate + Farnesyldiphosphate => 5 PPi + 5 H+ + Farnesylfarnesylgeraniol in the cytosol. (2E,6E)-farnesyl-diphosphate:isopentenyl-diphosphate farnesyltranstransferase (adding 5 isopentenyl units) (EC 2.5.1.90), encoded by gnl_DSMZ_unitig_0_quiver_consensus_6081350_6082309.
Subsystem: octaprenyl diphosphate biosynthesis

- H2O + Pyruvate + Ubiquinone-8 => CO2 + Acetate + Ubiquinol-8 in the cytosol. pyruvic (cytochrome b1) dehydrogenase (EC 1.2.5.1, 1.2.2.2), encoded by gnl_DSMZ_unitig_0_quiver_consensus_4170983_4172686.
Subsystem: pyruvate to cytochrome bo oxidase electron transfer

- H2O + Pyruvate + Ubiquinone-8 => CO2 + Acetate + Ubiquinol-8 in the cytosol. pyruvic (cytochrome b1) dehydrogenase (EC 1.2.5.1, 1.2.2.2), encoded by gnl_DSMZ_unitig_0_quiver_consensus_4170983_4172686.
Subsystem: pyruvate to cytochrome bd oxidase electron transfer

- H+ + L-methylmalonyl-CoA => CO2 + Propionyl-CoA in the cytosol. methylmalonyl-CoA carboxy-lyase (EC 4.1.1.9), encoded by gnl_DSMZ_unitig_0_quiver_consensus_4566761_4568365 or gnl_DSMZ_unitig_0_quiver_consensus_4838562_4840055 or gnl_DSMZ_unitig_0_quiver_consensus_6586853_6585204.
- Succinate + Propionyl-CoA <=> Succinyl-CoA + Propionate in the cytosol. Propanoyl-CoA: succinate CoA-transferase (EC 2.8.3.27), encoded by gnl_DSMZ_unitig_0_quiver_consensus_132777_131335.
Subsystem: conversion of succinate to propanoate

- ATP + Dephospho-CoA <=> Adenine + 2'-(5''-triphosphoribosyl)-3'-dephospho-CoA in the cytosol. ATP:3'-dephospho-CoA 5-triphosphoribosyltransferase (EC 2.4.2.52, 2.7.8.25), encoded by gnl_DSMZ_unitig_0_quiver_consensus_6585201_6584419.
- H+ + O2 + NADH + phenazine-1-carboxylic acid <=> H2O + CO2 + NAD + 1-hydroxyphenazine in the cytosol. 1-hydroxyphenazine synthase (EC 1.14.13.218), encoded by gnl_DSMZ_unitig_0_quiver_consensus_4190910_4190155.
Subsystem: citrate lyase activation

- ATP + Dephospho-CoA <=> Adenine + 2'-(5''-triphosphoribosyl)-3'-dephospho-CoA in the cytosol. ATP:3'-dephospho-CoA 5-triphosphoribosyltransferase (EC 2.4.2.52, 2.7.8.25), encoded by gnl_DSMZ_unitig_0_quiver_consensus_6585201_6584419.
Subsystem: malonate decarboxylase activation

- NAD + CoA + ACTN => H+ + NADH + Acetyl-CoA + Acetaldehyde in the cytosol. acetyl-CoA:acetoin O-acetyltransferase (EC 2.3.1.190), encoded by (gnl_DSMZ_unitig_0_quiver_consensus_2559706_2558714 or gnl_DSMZ_unitig_0_quiver_consensus_2608292_2609266) and gnl_DSMZ_unitig_0_quiver_consensus_2607208_2608167.
Subsystem: acetoin degradation

- 7 Isopentenyldiphosphate + Farnesyldiphosphate => 7 PPi + 7 H+ + all trans Decaprenyl diphosphate in the cytosol. (2E,6E)-farnesyl-diphosphate:isopentenyl-diphosphate farnesyltranstransferase (adding 7 isopentenyl units) (EC 2.5.1.91), no gene assigned.
Subsystem: all-trans-decaprenyl diphosphate biosynthesis

- H2O + maltooligosyltrehalose => TRHL + Maltopentaose in the cytosol. maltooligosyltrehalose trehalohydrolase (EC 3.2.1.141), encoded by gnl_DSMZ_unitig_0_quiver_consensus_3737547_3738986.
- H2O + Glycogen => Maltose + Amylotriose in the extracellular space. debranching enzyme, glycogen α-1,6-glucanohydrolase (EC 3.2.1.68), encoded by gnl_DSMZ_unitig_0_quiver_consensus_3744621_3746687.
Subsystem: trehalose biosynthesis V

- H+ + L-Malate => CO2 + L-Lactate in the cytosol. malolactic enzyme (EC 4.1.1.101), encoded by gnl_DSMZ_unitig_0_quiver_consensus_521576_522781.
Subsystem: L-malate degradation I

- Ribose <=> beta-D-Ribofuranose in the cytosol. D-ribose pyranase (EC 5.4.99.62), encoded by gnl_DSMZ_unitig_0_quiver_consensus_2248576_2248977.
Subsystem: ribose phosphorylation

- Nitrate + Ubiquinol-8 => H2O + Nitrite + Ubiquinone-8 in the cytosol. NarA (EC 1.7.5.1), encoded by gnl_DSMZ_unitig_0_quiver_consensus_3089355_3093104 and gnl_DSMZ_unitig_0_quiver_consensus_3093134_3094552.
Subsystem: nitrate reduction III (dissimilatory)

- Nitrate + Ubiquinol-8 => H2O + Nitrite + Ubiquinone-8 in the cytosol. NarA (EC 1.7.5.1), encoded by gnl_DSMZ_unitig_0_quiver_consensus_3089355_3093104 and gnl_DSMZ_unitig_0_quiver_consensus_3093134_3094552.
Subsystem: nitrate reduction VIII (dissimilatory)

- Acetyl-CoA + 2-phenylethanol => CoA + Phenethyl acetate in the cytosol. phenylethanol acetyltransferase (EC 2.3.1.84), encoded by gnl_DSMZ_unitig_0_quiver_consensus_6626453_6627409.
Subsystem: geranyl acetate biosynthesis

- Acetyl-CoA + 2-phenylethanol => CoA + Phenethyl acetate in the cytosol. phenylethanol acetyltransferase (EC 2.3.1.84), encoded by gnl_DSMZ_unitig_0_quiver_consensus_6626453_6627409.
Subsystem: volatile esters biosynthesis (during fruit ripening)

- H+ + O2 + NADH + phenazine-1-carboxylic acid <=> H2O + CO2 + NAD + 1-hydroxyphenazine in the cytosol. 1-hydroxyphenazine synthase (EC 1.14.13.218), encoded by gnl_DSMZ_unitig_0_quiver_consensus_4190910_4190155.
Subsystem: 4-toluenecarboxylate degradation

- H+ + O2 + NADH + phenazine-1-carboxylic acid <=> H2O + CO2 + NAD + 1-hydroxyphenazine in the cytosol. 1-hydroxyphenazine synthase (EC 1.14.13.218), encoded by gnl_DSMZ_unitig_0_quiver_consensus_4190910_4190155.
Subsystem: L-carnitine degradation I

- H+ + O2 + NADH + phenazine-1-carboxylic acid <=> H2O + CO2 + NAD + 1-hydroxyphenazine in the cytosol. 1-hydroxyphenazine synthase (EC 1.14.13.218), encoded by gnl_DSMZ_unitig_0_quiver_consensus_4190910_4190155.
Subsystem: citrate degradation

- S-Adenosyl-L-methionine + 3-oxododecanoyl-acp => H+ + 5-Methylthioadenosine + ACP + N-(3-oxo-dodecanoyl)-L-homoserine lactone in the cytosol. Acyl-homoserine-lactone synthase (EC 2.3.1.184), encoded by gnl_DSMZ_unitig_0_quiver_consensus_3321756_3321169.
- S-Adenosyl-L-methionine + Butyryl-ACP => H+ + 5-Methylthioadenosine + ACP + N-Butyryl-L-homoserine lactone in the cytosol. butyryl-[acyl-carrier protein]:S-adenosyl-L-methionine butyryltranserase (lactone-forming, methylthioadenosine-releasing) (EC 2.3.1.184), encoded by gnl_DSMZ_unitig_0_quiver_consensus_3321756_3321169.
Subsystem: autoinducer AI-1 biosynthesis

- Acetyl-ACP + Malonate <=> Acetate + Malonyl-acyl-carrierprotein- in the cytosol. acetyl-[acyl-carrier-protein]: malonateS-[acyl-carrier-protein]transferase (EC 2.3.1.187), encoded by gnl_DSMZ_unitig_0_quiver_consensus_6586853_6585204.
Subsystem: malonate degradation II (biotin-dependent)

- L-Methionine + 2-Oxo acid <=> H+ + 4-methylthio 2-oxobutyrate + L-Amino acid in the cytosol. L-methionine:2-oxo-acid aminotransferase (EC 2.6.1.88), encoded by gnl_DSMZ_unitig_0_quiver_consensus_5721916_5720777.
Subsystem: L-homomethionine biosynthesis

- L-Methionine + 2-Oxo acid <=> H+ + 4-methylthio 2-oxobutyrate + L-Amino acid in the cytosol. L-methionine:2-oxo-acid aminotransferase (EC 2.6.1.88), encoded by gnl_DSMZ_unitig_0_quiver_consensus_5721916_5720777.
Subsystem: dimethylsulfoniopropanoate biosynthesis III (algae and phytoplankton)

- ATP + L-Glutamate + Coenzyme F420 => Phosphate + H+ + ADP + 5-O-({[(2S)-1-{[(1S)-1-carboxylato-4-{[(1S)-1-carboxylato-4-{[(1S)-1,3-dicarboxylatopropyl]amino}-4-oxobutyl]amino}-4-oxobutyl]amino}-1-oxopropan-2-yl]oxy}phosphinato)-1-deoxy-1-(8-hydroxy-2,4-dioxo-2H-pyrimido[4,5-b]quinolin-3-id-10(4H)-yl)-D-ribitol in the cytosol. L-glutamate:coenzyme gamma-F420-2 (ADP-forming) (EC 6.3.2.32), encoded by gnl_DSMZ_unitig_0_quiver_consensus_347498_346626.
Subsystem: F420-3-BIOSYN-ARCHAEA

- NAD + 3-dehydrocholoyl-CoA => H+ + NADH + 3-dehydro-delta4-choloyl-CoA in the cytosol. BAI3OXO-OXRED-RXN (EC 1.3.1.115), encoded by gnl_DSMZ_unitig_0_quiver_consensus_2855535_2853595 or gnl_DSMZ_unitig_0_quiver_consensus_4598560_4596986 or gnl_DSMZ_unitig_0_quiver_consensus_6507226_6505598.
- NAD + 3-dehydrochenodeoxycholoyl-CoA <=> H+ + NADH + 7alpha-hydroxy-3-oxochol-4-en-24-oyl-CoA in the cytosol. 3-oxocholoyl-CoA 4-desaturase (EC 1.3.1.115), encoded by gnl_DSMZ_unitig_0_quiver_consensus_2855535_2853595 or gnl_DSMZ_unitig_0_quiver_consensus_4598560_4596986 or gnl_DSMZ_unitig_0_quiver_consensus_6507226_6505598.
Subsystem: bile acid 7alpha-dehydroxylation

- H2O + ADP ribose 1''-phosphate => Phosphate + ADPribose in the cytosol. ADP-ribose 1''-phosphate phosphohydrolase (EC 3.1.3.84), no gene assigned.
Subsystem: tRNA splicing I

- Acetyl-CoA + Succinate <=> Acetate + Succinyl-CoA in the cytosol. RXN-8807 (EC 2.8.3.18), encoded by gnl_DSMZ_unitig_0_quiver_consensus_132813_131338.
Subsystem: acetate formation from acetyl-CoA (succinate)

- L-Cysteine + a [ThiI sulfur-carrier protein]-L-cysteine => L-Alanine + a ThiI persulfide in the cytosol. RXN-9787 (EC 2.8.1.7), encoded by gnl_DSMZ_unitig_0_quiver_consensus_1317359_1316181 or gnl_DSMZ_unitig_0_quiver_consensus_4795059_4793947 or gnl_DSMZ_unitig_0_quiver_consensus_5736527_5735316.
- 2 Reducedferredoxin + a ThiI persulfide + Adenylated-ThiS-Proteins => AMP + 2 Oxidizedferredoxin + a [ThiI sulfur-carrier protein]-L-cysteine + C-terminal Gly-NH-CH(2)-C(O)SH residue in the cytosol. RXN-9788 (EC 2.8.1.7), encoded by gnl_DSMZ_unitig_0_quiver_consensus_1317359_1316181 or gnl_DSMZ_unitig_0_quiver_consensus_4795059_4793947 or gnl_DSMZ_unitig_0_quiver_consensus_5736527_5735316.
Subsystem: L-alanine biosynthesis III

- L-Cysteine + a [ThiI sulfur-carrier protein]-L-cysteine => L-Alanine + a ThiI persulfide in the cytosol. RXN-9787 (EC 2.8.1.7), encoded by gnl_DSMZ_unitig_0_quiver_consensus_1317359_1316181 or gnl_DSMZ_unitig_0_quiver_consensus_4795059_4793947 or gnl_DSMZ_unitig_0_quiver_consensus_5736527_5735316.
- 2 Reducedferredoxin + a ThiI persulfide + Adenylated-ThiS-Proteins => AMP + 2 Oxidizedferredoxin + a [ThiI sulfur-carrier protein]-L-cysteine + C-terminal Gly-NH-CH(2)-C(O)SH residue in the cytosol. RXN-9788 (EC 2.8.1.7), encoded by gnl_DSMZ_unitig_0_quiver_consensus_1317359_1316181 or gnl_DSMZ_unitig_0_quiver_consensus_4795059_4793947 or gnl_DSMZ_unitig_0_quiver_consensus_5736527_5735316.
Subsystem: molybdopterin biosynthesis

- L-Cysteine + a [ThiI sulfur-carrier protein]-L-cysteine => L-Alanine + a ThiI persulfide in the cytosol. RXN-9787 (EC 2.8.1.7), encoded by gnl_DSMZ_unitig_0_quiver_consensus_1317359_1316181 or gnl_DSMZ_unitig_0_quiver_consensus_4795059_4793947 or gnl_DSMZ_unitig_0_quiver_consensus_5736527_5735316.
- 2 Reducedferredoxin + a ThiI persulfide + Adenylated-ThiS-Proteins => AMP + 2 Oxidizedferredoxin + a [ThiI sulfur-carrier protein]-L-cysteine + C-terminal Gly-NH-CH(2)-C(O)SH residue in the cytosol. RXN-9788 (EC 2.8.1.7), encoded by gnl_DSMZ_unitig_0_quiver_consensus_1317359_1316181 or gnl_DSMZ_unitig_0_quiver_consensus_4795059_4793947 or gnl_DSMZ_unitig_0_quiver_consensus_5736527_5735316.
Subsystem: [2Fe-2S] iron-sulfur cluster biosynthesis

- L-Cysteine + a [ThiI sulfur-carrier protein]-L-cysteine => L-Alanine + a ThiI persulfide in the cytosol. RXN-9787 (EC 2.8.1.7), encoded by gnl_DSMZ_unitig_0_quiver_consensus_1317359_1316181 or gnl_DSMZ_unitig_0_quiver_consensus_4795059_4793947 or gnl_DSMZ_unitig_0_quiver_consensus_5736527_5735316.
- 2 Reducedferredoxin + a ThiI persulfide + Adenylated-ThiS-Proteins => AMP + 2 Oxidizedferredoxin + a [ThiI sulfur-carrier protein]-L-cysteine + C-terminal Gly-NH-CH(2)-C(O)SH residue in the cytosol. RXN-9788 (EC 2.8.1.7), encoded by gnl_DSMZ_unitig_0_quiver_consensus_1317359_1316181 or gnl_DSMZ_unitig_0_quiver_consensus_4795059_4793947 or gnl_DSMZ_unitig_0_quiver_consensus_5736527_5735316.
Subsystem: bis(guanylyl molybdopterin) cofactor sulfurylation

- L-Cysteine + a [ThiI sulfur-carrier protein]-L-cysteine => L-Alanine + a ThiI persulfide in the cytosol. RXN-9787 (EC 2.8.1.7), encoded by gnl_DSMZ_unitig_0_quiver_consensus_1317359_1316181 or gnl_DSMZ_unitig_0_quiver_consensus_4795059_4793947 or gnl_DSMZ_unitig_0_quiver_consensus_5736527_5735316.
- 2 Reducedferredoxin + a ThiI persulfide + Adenylated-ThiS-Proteins => AMP + 2 Oxidizedferredoxin + a [ThiI sulfur-carrier protein]-L-cysteine + C-terminal Gly-NH-CH(2)-C(O)SH residue in the cytosol. RXN-9788 (EC 2.8.1.7), encoded by gnl_DSMZ_unitig_0_quiver_consensus_1317359_1316181 or gnl_DSMZ_unitig_0_quiver_consensus_4795059_4793947 or gnl_DSMZ_unitig_0_quiver_consensus_5736527_5735316.
Subsystem: cytidylyl molybdenum cofactor sulfurylation

- H2O + D-glucose-6-phosphate => Phosphate + L-Inositol in the cytosol. myo-Inositol Synthesis (EC 3.1.3.25), encoded by gnl_DSMZ_unitig_0_quiver_consensus_5739078_5739893.
Subsystem: mycothiol biosynthesis

- H2O + D-glucose-6-phosphate => Phosphate + L-Inositol in the cytosol. myo-Inositol Synthesis (EC 3.1.3.25), encoded by gnl_DSMZ_unitig_0_quiver_consensus_5739078_5739893.
Subsystem: 1D-myo-inositol hexakisphosphate biosynthesis III (Spirodela polyrrhiza)

- H2O + D-glucose-6-phosphate => Phosphate + L-Inositol in the cytosol. myo-Inositol Synthesis (EC 3.1.3.25), encoded by gnl_DSMZ_unitig_0_quiver_consensus_5739078_5739893.
Subsystem: 1D-myo-inositol hexakisphosphate biosynthesis IV (Dictyostelium)

- H2O + D-glucose-6-phosphate => Phosphate + L-Inositol in the cytosol. myo-Inositol Synthesis (EC 3.1.3.25), encoded by gnl_DSMZ_unitig_0_quiver_consensus_5739078_5739893.
Subsystem: phosphatidylinositol biosynthesis I (bacteria)

- H2O + D-glucose-6-phosphate => Phosphate + L-Inositol in the cytosol. myo-Inositol Synthesis (EC 3.1.3.25), encoded by gnl_DSMZ_unitig_0_quiver_consensus_5739078_5739893.
Subsystem: di-myo-inositol phosphate biosynthesis

- H+ + NADH + 12alpha-Hydroxy-3-oxochola-4,6-dienoate => NAD + 12-alpha-hydroxy-3 oxochol-4-enoate in the cytosol. 3-dehydro-bile acid Δ4,6-reductase (EC 1.3.1.116), encoded by gnl_DSMZ_unitig_0_quiver_consensus_2855544_2853595 or gnl_DSMZ_unitig_0_quiver_consensus_4598560_4596986 or gnl_DSMZ_unitig_0_quiver_consensus_6507226_6505598.
- H+ + NADH + 3-oxochol-4,6-dienoate-c0 => NAD + 3-oxochol-4-en-24-oate-c0 in the cytosol. 3-dehydro-bile acid Δ4,6-reductase (EC 1.3.1.116), encoded by gnl_DSMZ_unitig_0_quiver_consensus_2855544_2853595 or gnl_DSMZ_unitig_0_quiver_consensus_4598560_4596986 or gnl_DSMZ_unitig_0_quiver_consensus_6507226_6505598.
Subsystem: bile acid 7beta-dehydroxylation

- NADH + S-Adenosyl-L-methionine + AIR => Phosphate + H+ + NH3 + NAD + Formate + L-Methionine + 5'-Deoxyadenosine + 5-hydroxybenzimidazole in the cytosol. 5-hydroxybenzimidazole synthase (EC 4.1.99.23), encoded by gnl_DSMZ_unitig_0_quiver_consensus_629719_631578.
Subsystem: 5,6-dimethylbenzimidazole biosynthesis II (anaerobic)

- NADH + S-Adenosyl-L-methionine + AIR => Phosphate + H+ + NH3 + NAD + Formate + L-Methionine + 5'-Deoxyadenosine + 5-hydroxybenzimidazole in the cytosol. 5-hydroxybenzimidazole synthase (EC 4.1.99.23), encoded by gnl_DSMZ_unitig_0_quiver_consensus_629719_631578.
Subsystem: PWY-8095

- NADH + S-Adenosyl-L-methionine + AIR => Phosphate + H+ + NH3 + NAD + Formate + L-Methionine + 5'-Deoxyadenosine + 5-hydroxybenzimidazole in the cytosol. 5-hydroxybenzimidazole synthase (EC 4.1.99.23), encoded by gnl_DSMZ_unitig_0_quiver_consensus_629719_631578.
Subsystem: PWY-8096

- NADH + S-Adenosyl-L-methionine + AIR => Phosphate + H+ + NH3 + NAD + Formate + L-Methionine + 5'-Deoxyadenosine + 5-hydroxybenzimidazole in the cytosol. 5-hydroxybenzimidazole synthase (EC 4.1.99.23), encoded by gnl_DSMZ_unitig_0_quiver_consensus_629719_631578.
Subsystem: PWY-8097

- 6-deoxy-6-sulfo-D-glucopyranose <=> 6-deoxy-6-sulfo-D-fructofuranose in the cytosol. sulfoquinovose isomerase (EC 5.3.1.31), encoded by gnl_DSMZ_unitig_0_quiver_consensus_5279516_5278311.
Subsystem: sulfoquinovose degradation I

- 6-deoxy-6-sulfo-D-glucopyranose <=> 6-deoxy-6-sulfo-D-fructofuranose in the cytosol. sulfoquinovose isomerase (EC 5.3.1.31), encoded by gnl_DSMZ_unitig_0_quiver_consensus_5279516_5278311.
Subsystem: sulfoquinovose degradation III

- 6-deoxy-6-sulfo-D-glucopyranose <=> 6-deoxy-6-sulfo-D-fructofuranose in the cytosol. sulfoquinovose isomerase (EC 5.3.1.31), encoded by gnl_DSMZ_unitig_0_quiver_consensus_5279516_5278311.
Subsystem: sulfoquinovose degradation V

- 6-deoxy-6-sulfo-D-glucopyranose <=> 6-deoxy-6-sulfo-D-fructofuranose in the cytosol. sulfoquinovose isomerase (EC 5.3.1.31), encoded by gnl_DSMZ_unitig_0_quiver_consensus_5279516_5278311.
Subsystem: sulfoquinovose degradation VI